A KEGG organism pathway
Organism: Paenibacillus beijingensis (Prokaryotes > Bacteria > Bacilli > Paenibacillus)
Projected from a reference pathway through KEGG orthologs, so not all of it need apply to this organism.

Reaction sequence 1 (genes listed for only part of it):
1) Sulfate => Adenylyl sulfate. ATP + Sulfate <=> Diphosphate + Adenylyl sulfate (R00529, EC 2.7.7.4). Catalysed by sulfate adenylyltransferase: sat (VN24_12815).
2) Adenylyl sulfate => 3'-Phosphoadenylyl sulfate. Reaction R00509. No gene is listed for this step.
3) 3'-Phosphoadenylyl sulfate => Sulfite. Thioredoxin + 3'-Phosphoadenylyl sulfate <=> Thioredoxin disulfide + Sulfite + Adenosine 3',5'-bisphosphate (R02021, EC 1.8.4.8). Catalysed by phosphoadenosine phosphosulfate reductase: VN24_12810.
4) Sulfite => Hydrogen sulfide. Hydrogen sulfide + 3 NADP+ + 3 H2O <=> Sulfite + 3 NADPH + 3 H+ (R00858, EC 1.8.1.2). Catalysed by sulfite reductase (NADPH) flavoprotein alpha-component: VN24_13285; sulfite reductase (NADPH) hemoprotein beta-component: VN24_13290.

Further reactions:
* Hydrogen sulfide => L-Cysteine. O-Acetyl-L-serine + Hydrogen sulfide <=> L-Cysteine + Acetate (R00897, EC 2.5.1.47). Catalysed by cysteine synthase: VN24_03790, VN24_10620, VN24_12030.

Name of this pathway: Sulfur cycle - Paenibacillus beijingensis
KEGG pathway pbj01320
Class: Pathway map

Sulfur is one of the six most common chemical elements CHNOPS that constitute living organisms. This map shows a biogeochemical cycle of sulfur compounds and how different microorganisms are responsible for chemical transformations under different environments including atmospheric, hydrospheric and lithospheric environments. Details of chemical reactions and responsible enzymes are shown in map00920 for Sulfur metabolism. Here chemical transformations are represented by KEGG modules, including sulfur reduction from elemental sulfur to hydrogen sulfide by sulfur-reducing bacteria and archaea, sulfide oxidation from hydrogen sulfide to elemental sulfur by sulfur-oxidizing phototrophs, sulfur oxidataion from thiosulfate to sulfate by sulfur-oxidizing chemotrophs, dissimilatory sulfate reduction by sulfate-reducing bacteria and archaea, and assimilatory sulfate reduction by both prokaryotes and eukaryotes excluding animals.

Modules complete in this genome:
* Cysteine biosynthesis, serine => cysteine (M00021)
